A KEGG organism pathway
Organism: Mesorhizobium sp. INR15 (Prokaryotes > Bacteria > Alphaproteobacteria > Hyphomicrobiales)
Genes are placed on KEGG's reference pathway by orthology. The organism may not use every step.
Only part of this genome's gene assignments is listed here.

Reaction sequence 1 (genes listed for only part of it)
Step 1: L-Glutamyl-tRNA(Glu) => (S)-4-Amino-5-oxopentanoate. Reaction R04109.
Step 2: (S)-4-Amino-5-oxopentanoate => 5-Aminolevulinate. Reaction R02272.
Step 3: 5-Aminolevulinate => Porphobilinogen. 2 5-Aminolevulinate <=> Porphobilinogen + 2 H2O (R00036, EC 4.2.1.24). Catalysed by porphobilinogen synthase: hemB (GA829_25065).
Step 4: Porphobilinogen => Hydroxymethylbilane. 4 Porphobilinogen + H2O <=> Hydroxymethylbilane + 4 Ammonia (R00084, EC 2.5.1.61). Catalysed by hydroxymethylbilane synthase: hemC (GA829_05890).
Step 5: Hydroxymethylbilane => Uroporphyrinogen III. Reaction R03165.
Step 6: Uroporphyrinogen III => Precorrin 2. 2 S-Adenosyl-L-methionine + Uroporphyrinogen III <=> 2 S-Adenosyl-L-homocysteine + Precorrin 2 (R03194, EC 2.1.1.107). Catalysed by uroporphyrin-III C-methyltransferase / precorrin-2 dehydrogenase / sirohydrochlorin ferrochelatase: cobA (GA829_09825).
Step 7: Precorrin 2 => Sirohydrochlorin. Precorrin 2 + NAD+ <=> Sirohydrochlorin + NADH + H+ (R03947, EC 1.3.1.76). Catalysed by uroporphyrin-III C-methyltransferase / precorrin-2 dehydrogenase / sirohydrochlorin ferrochelatase: cobA.
Step 8: Sirohydrochlorin => Siroheme. Siroheme + 2 H+ <=> Fe2+ + Sirohydrochlorin (R02864, EC 4.99.1.4). Catalysed by uroporphyrin-III C-methyltransferase / precorrin-2 dehydrogenase / sirohydrochlorin ferrochelatase: cobA.

Reaction sequence 2 (genes listed for only part of it)
Step 1: Glycine => 5-Aminolevulinate. Succinyl-CoA + Glycine <=> 5-Aminolevulinate + CoA + CO2 (R00830, EC 2.3.1.37). Catalysed by 5-aminolevulinate synthase: hemA (GA829_32145).
Step 2: 5-Aminolevulinate => Porphobilinogen. Reaction R00036 (hemB), as in step 3 of reaction sequence 1.
Step 3: Porphobilinogen => Hydroxymethylbilane. Reaction R00084 (hemC), as in step 4 of reaction sequence 1.
Step 4: Hydroxymethylbilane => Uroporphyrinogen III. Reaction R03165.
Step 5: Uroporphyrinogen III => Coproporphyrinogen III. Reaction R03197.
Step 6: Coproporphyrinogen III => Protoporphyrinogen IX. Coproporphyrinogen III + Oxygen <=> Protoporphyrinogen IX + 2 CO2 + 2 H2O (R03220, EC 1.3.3.3). Catalysed by coproporphyrinogen III oxidase: hemF (GA829_11845).
Step 7: Protoporphyrinogen IX => Protoporphyrin. Reaction R03222.
Step 8: Protoporphyrin => Heme. Reaction R00310.

Further reactions
Cobalt-sirohydrochlorin => Cobalt-factor III. Cobalt-sirohydrochlorin + S-Adenosyl-L-methionine <=> Cobalt-factor III + S-Adenosyl-L-homocysteine (R05808, EC 2.1.1.151). Catalysed by precorrin-2/cobalt-factor-2 C20-methyltransferase: GA829_18290.
Cobalt-precorrin 4 => Cobalt-precorrin 5A. Cobalt-precorrin 4 + S-Adenosyl-L-methionine <=> Cobalt-precorrin 5A + S-Adenosyl-L-homocysteine (R05810, EC 2.1.1.271). Catalysed by precorrin-4/cobalt-precorrin-4 C11-methyltransferase: cobM (GA829_18265).
Cobalt-dihydro-precorrin 6 => Cobalt-precorrin 7. Cobalt-dihydro-precorrin 6 + S-Adenosyl-L-methionine <=> Cobalt-precorrin 7 + S-Adenosyl-L-homocysteine + CO2 (R07774, EC 2.1.1.196). Catalysed by precorrin-6B C5,15-methyltransferase / cobalt-precorrin-6B C5,C15-methyltransferase: cbiE (GA829_18275).
Cobalt-precorrin 7 => Cobalt-precorrin 8. Cobalt-precorrin 7 + S-Adenosyl-L-methionine <=> Cobalt-precorrin 8 + S-Adenosyl-L-homocysteine (R07775, EC 2.1.1.289). Catalysed by precorrin-6B C5,15-methyltransferase / cobalt-precorrin-6B C5,C15-methyltransferase: cbiE.
Precorrin 2 => Precorrin 3A. S-Adenosyl-L-methionine + Precorrin 2 <=> S-Adenosyl-L-homocysteine + Precorrin 3A + H+ (R03948, EC 2.1.1.130). Catalysed by precorrin-2/cobalt-factor-2 C20-methyltransferase: GA829_18290.
Precorrin 4 => Precorrin 5. S-Adenosyl-L-methionine + Precorrin 4 <=> S-Adenosyl-L-homocysteine + Precorrin 5 (R05181, EC 2.1.1.133). Catalysed by precorrin-4/cobalt-precorrin-4 C11-methyltransferase: cobM.
Precorrin 6Y => Precorrin 8X. 2 S-Adenosyl-L-methionine + Precorrin 6Y <=> 2 S-Adenosyl-L-homocysteine + Precorrin 8X + CO2 (R05149, EC 2.1.1.132). Catalysed by precorrin-6B C5,15-methyltransferase / cobalt-precorrin-6B C5,C15-methyltransferase: cbiE.
Hydrogenobyrinate a,c diamide => Cob(II)yrinate a,c diamide. Hydrogenobyrinate a,c diamide + Cobalt ion + ATP + H2O <=> Cob(II)yrinate a,c diamide + Orthophosphate + ADP + H+ (R05227, EC 6.6.1.2). Catalysed by cobaltochelatase CobT: cobT (GA829_08555).
Malonyl-[acp] methyl ester => 3-Ketoglutaryl-[acp] methyl ester. Malonyl-[acp] methyl ester + Malonyl-[acyl-carrier protein] <=> 3-Ketoglutaryl-[acp] methyl ester + CO2 + Acyl-carrier protein (R10115, EC 2.3.1.41). Catalysed by 3-oxoacyl-[acyl-carrier-protein] synthase I: fabB (GA829_00055).
Enoylglutaryl-[acp] methyl ester => Glutaryl-[acp] methyl ester. Enoylglutaryl-[acp] methyl ester + NADPH + H+ <=> Glutaryl-[acp] methyl ester + NADP+ (R10118, EC 1.3.1.10). Catalysed by enoyl-[acyl-carrier protein] reductase I: fabI (GA829_00060), fabI (GA829_28255).
Glutaryl-[acp] methyl ester => 3-Ketopimeloyl-[acp] methyl ester. Glutaryl-[acp] methyl ester + Malonyl-[acyl-carrier protein] <=> 3-Ketopimeloyl-[acp] methyl ester + CO2 + Acyl-carrier protein (R10119, EC 2.3.1.41). Catalysed by 3-oxoacyl-[acyl-carrier-protein] synthase I: fabB.
Enoylpimeloyl-[acp] methyl ester => Pimeloyl-[acyl-carrier protein] methyl ester. Enoylpimeloyl-[acp] methyl ester + NADPH + H+ <=> Pimeloyl-[acyl-carrier protein] methyl ester + NADP+ (R10122, EC 1.3.1.10). Catalysed by enoyl-[acyl-carrier protein] reductase I: fabI.
GTP => 2,5-Diamino-6-(5-phospho-D-ribosylamino)pyrimidin-4(3H)-one. GTP + 4 H2O <=> Formate + 2,5-Diamino-6-(5-phospho-D-ribosylamino)pyrimidin-4(3H)-one + 2 Orthophosphate (R00425, EC 3.5.4.25). Catalysed by 3,4-dihydroxy 2-butanone 4-phosphate synthase / GTP cyclohydrolase II: ribB (GA829_28235).
D-Ribulose 5-phosphate => L-3,4-Dihydroxybutan-2-one 4-phosphate. D-Ribulose 5-phosphate <=> L-3,4-Dihydroxybutan-2-one 4-phosphate + Formate (R07281, EC 4.1.99.12). Catalysed by 3,4-dihydroxy 2-butanone 4-phosphate synthase / GTP cyclohydrolase II: ribB.
2-Polyprenyl-6-hydroxyphenol => 2-Polyprenyl-6-methoxyphenol. 2-Polyprenyl-6-hydroxyphenol + S-Adenosyl-L-methionine <=> 2-Polyprenyl-6-methoxyphenol + S-Adenosyl-L-homocysteine (R08769, EC 2.1.1.222). Catalysed by 2-polyprenyl-6-hydroxyphenyl methylase / 3-demethylubiquinone-9 3-methyltransferase: ubiG (GA829_09030).
3-Demethylubiquinol => Ubiquinol. S-Adenosyl-L-methionine + 3-Demethylubiquinol <=> S-Adenosyl-L-homocysteine + Ubiquinol (R12657, EC 2.1.1.64). Catalysed by 2-polyprenyl-6-hydroxyphenyl methylase / 3-demethylubiquinone-9 3-methyltransferase: ubiG.
Adenosyl cobinamide => Adenosyl cobinamide phosphate. Adenosyl cobinamide + ATP <=> Adenosyl cobinamide phosphate + ADP (R05221, EC 2.7.1.156). Catalysed by adenosylcobinamide kinase / adenosylcobinamide-phosphate guanylyltransferase: cobU (GA829_18515).
Adenosyl cobinamide => Adenosyl cobinamide phosphate. Adenosyl cobinamide + GTP <=> Adenosyl cobinamide phosphate + GDP (R06558, EC 2.7.1.156). Catalysed by adenosylcobinamide kinase / adenosylcobinamide-phosphate guanylyltransferase: cobU.
Adenosyl cobinamide phosphate => Adenosine-GDP-cobinamide. Adenosyl cobinamide phosphate + GTP <=> Adenosine-GDP-cobinamide + Diphosphate (R05222, EC 2.7.7.62). Catalysed by adenosylcobinamide kinase / adenosylcobinamide-phosphate guanylyltransferase: cobU.
7,8-Dihydroneopterin => 6-(Hydroxymethyl)-7,8-dihydropterin. 7,8-Dihydroneopterin <=> Glycolaldehyde + 6-(Hydroxymethyl)-7,8-dihydropterin (R03504, EC 4.1.2.25). Catalysed by 7,8-dihydroneopterin aldolase/epimerase/oxygenase: folB (GA829_20450).
6-(Hydroxymethyl)-7,8-dihydropterin => Dihydropteroate. 6-(Hydroxymethyl)-7,8-dihydropterin + 4-Aminobenzoate <=> Dihydropteroate + H2O (R03066, EC 2.5.1.15). Catalysed by dihydropteroate synthase: folP (GA829_20445).
6-Hydroxymethyl-7,8-dihydropterin diphosphate => Dihydropteroate. 6-Hydroxymethyl-7,8-dihydropterin diphosphate + 4-Aminobenzoate <=> Diphosphate + Dihydropteroate (R03067, EC 2.5.1.15). Catalysed by dihydropteroate synthase: folP.
O-Phospho-4-hydroxy-L-threonine => 2-Amino-3-oxo-4-phosphonooxybutyrate. O-Phospho-4-hydroxy-L-threonine + NAD+ <=> 2-Amino-3-oxo-4-phosphonooxybutyrate + NADH + H+ (R05681, EC 1.1.1.262). Catalysed by 4-hydroxythreonine-4-phosphate dehydrogenase: pdxA (GA829_26740).
2-Amino-3-oxo-4-phosphonooxybutyrate => 3-Amino-2-oxopropyl phosphate. 2-Amino-3-oxo-4-phosphonooxybutyrate <=> 3-Amino-2-oxopropyl phosphate + CO2 (R07406, EC 1.1.1.262). Catalysed by 4-hydroxythreonine-4-phosphate dehydrogenase: pdxA.
Pantetheine 4'-phosphate => Dephospho-CoA. ATP + Pantetheine 4'-phosphate <=> Diphosphate + Dephospho-CoA (R03035, EC 2.7.7.3). Catalysed by pantetheine-phosphate adenylyltransferase: coaD (GA829_20660).
L-Glutamine => Carbamoyl phosphate. 2 ATP + L-Glutamine + HCO3- + H2O <=> 2 ADP + Orthophosphate + L-Glutamate + Carbamoyl phosphate (R00575, EC 6.3.5.5). Catalysed by carbamoyl-phosphate synthase large subunit: carB (GA829_12560); carbamoyl-phosphate synthase small subunit: carA (GA829_12640).
Orotidine 5'-phosphate => UMP. Orotidine 5'-phosphate <=> UMP + CO2 (R00965, EC 4.1.1.23). Catalysed by orotidine-5'-phosphate decarboxylase: pyrF (GA829_03995).
Iminoaspartate => Quinolinate. Quinolinate + 2 H2O + Orthophosphate <=> Iminoaspartate + Glycerone phosphate (R04292, EC 2.5.1.72). Catalysed by quinolinate synthase: nadA (GA829_14365).
GTP => (8S)-3',8-Cyclo-7,8-dihydroguanosine 5'-triphosphate. GTP + S-Adenosyl-L-methionine + Reduced acceptor <=> (8S)-3',8-Cyclo-7,8-dihydroguanosine 5'-triphosphate + 5'-Deoxyadenosine + L-Methionine + Acceptor (R09394, EC 4.1.99.22). Catalysed by GTP 3',8-cyclase: moaA (GA829_22060).
(8S)-3',8-Cyclo-7,8-dihydroguanosine 5'-triphosphate => Precursor Z. (8S)-3',8-Cyclo-7,8-dihydroguanosine 5'-triphosphate + H2O <=> Precursor Z + Diphosphate (R11372, EC 4.6.1.17). Catalysed by cyclic pyranopterin monophosphate synthase: moaC (GA829_21110).
Molybdopterin => Adenylated molybdopterin. ATP + Molybdopterin <=> Diphosphate + Adenylated molybdopterin (R09726, EC 2.7.7.75). Catalysed by molybdopterin adenylyltransferase: moaB (GA829_28420).
gamma-L-Glutamyl-L-cysteine => Glutathione. ATP + gamma-L-Glutamyl-L-cysteine + Glycine <=> ADP + Orthophosphate + Glutathione (R00497, EC 6.3.2.3). Catalysed by glutathione synthase: gshB (GA829_04060).
Phylloquinone => Phylloquinol. Phylloquinone + NADH + H+ <=> Phylloquinol + NAD+ (R03816, EC 1.6.5.2). Catalysed by NAD(P)H dehydrogenase (quinone): wrbA (GA829_23865).
Menaquinone => Menaquinol. Menaquinone + H+ + NADH <=> Menaquinol + NAD+ (R02964, EC 1.6.5.2). Catalysed by NAD(P)H dehydrogenase (quinone): wrbA.
Nicotinamide => Nicotinate. Nicotinamide + H2O <=> Nicotinate + Ammonia (R01268, EC 3.5.1.19). Catalysed by nicotinamidase/pyrazinamidase: pncA (GA829_03020).
Nicotinate => Nicotinate D-ribonucleotide. Nicotinate D-ribonucleotide + Diphosphate + ADP + Orthophosphate <=> Nicotinate + 5-Phospho-alpha-D-ribose 1-diphosphate + ATP + H2O + H+ (R01724, EC 6.3.4.21). Catalysed by nicotinate phosphoribosyltransferase: pncB (GA829_03065).

Other genes on the map
folK (GA829_20455): 2-amino-4-hydroxy-6-hydroxymethyldihydropteridine diphosphokinase [K00950; EC 2.7.6.3]

The pathway described above: Biosynthesis of cofactors - Mesorhizobium sp. INR15
KEGG pathway meir01240
Class: Pathway map
